One subsystem of Path2Models BMID000000141358, a genome-scale metabolic model of Corynebacterium diphtheriae (strain HC03): 7 reactions and 5 genes.
The model assigns no subsystems; reactions are grouped by the KEGG pathway of their KEGG reaction, so a group may be only a fragment of its pathway. Arrows are two-way because the pipeline did not curate directions.

reaction | equation | compartment | EC | gene rule | PMID
R07762 | CO(2) + 3-Oxostearoyl-[acp] + holo-[acyl-carrier protein] ⇌ carboxyacetyl-[acyl-carrier protein] + palmitoyl-[acyl-carrier protein] | intracellular | 2.3.1.179, 2.3.1.199, 2.3.1.41 | CDHC03_1732 | -
R07763 | H(+) + 3-Oxostearoyl-[acp] + NADPH ⇌ 3-Hydroxyoctadecanoyl-[acp] + NADP(+) | intracellular | 1.1.1.100 | CDHC03_1732 | -
R07764 | H2O + (2E)-Octadecenoyl-[acp] ⇌ 3-Hydroxyoctadecanoyl-[acp] | intracellular | 4.2.1.134 | CDHC03_1732 | -
R07765 | H(+) + NADH(2-) + (2E)-Octadecenoyl-[acp] ⇌ Octadecanoyl-[acyl-carrier protein] + NAD(+) | intracellular | 1.3.1.93 | CDHC03_1732 | -
Stearoyl-CoA hydrolase | H2O + stearoyl-CoA(4-) ⇌ H(+) + CoA + stearate | intracellular | 3.1.2.2, 3.1.2.20 | CDHC03_1285 | -
Oleoyl-CoA hydrolase | H2O + oleoyl-CoA(4-) ⇌ H(+) + CoA + oleate | intracellular | 3.1.2.-, 3.1.2.2, 3.1.2.20 | CDHC03_1285 | -
Palmitoyl-CoA hydrolase | H2O + palmitoyl-CoA ⇌ H(+) + palmitate + CoA | intracellular | 3.1.2.2, 3.1.2.22 | CDHC03_1285 or CDHC03_0315 or CDHC03_0316 or CDHC03_1623 | -

Subsystem: Biosynthesis of unsaturated fatty acids